Pyruvate metabolism in Lactobacillus psittaci DSM 15354
Subsystem of Lactobacillus psittaci DSM 15354 (Tjmoutinho/Lactobacillus), a genome-scale metabolic model of Lactobacillus psittaci DSM 15354. It holds 8 reactions and 10 genes.
The model file names no subsystems; reactions are grouped by the subsystem or pathway that their identifiers have in BiGG, VMH, KEGG or MetaCyc, so a group may be only a fragment of its pathway.

- 2 Cytochrome c3+ + D-Lactate ⇌ Pyruvate + 2 H+ + 2 Cytochrome c2+ in the cytosol. (R)-Lactate:ferricytochrome-c 2-oxidoreductase (EC 1.1.2.4), encoded by 1122152_._3_._peg_._1255 or 1122152_._3_._peg_._1294 or 1122152_._3_._peg_._507.
- O2 + Phosphate + Pyruvate + H+ → CO2 + H2O2 + Acetylphosphate in the cytosol. Pyruvate:oxygen 2-oxidoreductase (phosphorylating) (EC 1.2.3.3), encoded by 1122152_._3_._peg_._1030.
- PPi + Acetate ⇌ Phosphate + Acetylphosphate in the cytosol. diphosphate:acetate phosphotransferase (EC 2.7.2.12), encoded by 1122152_._3_._peg_._840.
- H2O + ATP + Pyruvate → Phosphate + AMP + Phosphoenolpyruvate + 3 H+ in the cytosol. ATP:pyruvate,water phosphotransferase (EC 2.7.9.2), encoded by 1122152_._3_._peg_._638.
- NAD + D-Lactate ⇌ NADH + Pyruvate + H+ in the cytosol. (R)-Lactate:NAD+ oxidoreductase (EC 1.1.1.28), encoded by (1122152_._3_._peg_._1255 or 1122152_._3_._peg_._1294 or 1122152_._3_._peg_._507) or (1122152_._3_._peg_._1255 or 1122152_._3_._peg_._1294 or 1122152_._3_._peg_._507).
- 2 Cytochrome c3+ + L-Lactate ⇌ Pyruvate + 2 H+ + 2 Cytochrome c2+ in the cytosol. (S)-Lactate:ferricytochrome-c 2-oxidoreductase (EC 1.1.2.3), encoded by 1122152_._3_._peg_._1103 or 1122152_._3_._peg_._326.
- Oxaloacetate + H+ → CO2 + Pyruvate in the cytosol. oxaloacetate carboxy-lyase (pyruvate-forming) (EC 1.1.1.38, 1.1.1.40, 4.1.1.112), encoded by 1122152_._3_._peg_._279.
- NAD + L-Malate → NADH + CO2 + Pyruvate in the cytosol. (S)-malate:NAD+ oxidoreductase (decarboxylating) (EC 1.1.1.38, 1.1.1.39), encoded by 1122152_._3_._peg_._1062.

Genes: 1122152_._3_._peg_._1030, 1122152_._3_._peg_._1255, 1122152_._3_._peg_._1294, 1122152_._3_._peg_._507, 1122152_._3_._peg_._638, 1122152_._3_._peg_._279, 1122152_._3_._peg_._1103, 1122152_._3_._peg_._326, 1122152_._3_._peg_._1062, 1122152_._3_._peg_._840